AGORA 1.03 Fusobacterium varium ATCC 27725: Butanoate metabolism
Organism: Fusobacterium varium ATCC 27725
22 reactions and 6 genes.

- 2-Oxoglutarate + H+ + NADH <-> 2-hydroxyglutarate + NAD+ in the cytosol. 2-hydroxyglutarate dehydrogenase, no gene assigned.
- 2-hydroxyglutarate + Acetyl-CoA + H+ <-> 2-hydroxyglutaryl-CoA + acetate in the cytosol. (E)-Glutaconate CoA-transferase (2-hydroxyglutarate), no gene assigned.
- 2-hydroxyglutaryl-CoA -> Glutaconoyl-CoA + H2O in the cytosol. 2-hydroxyglutaryl-CoA dehydratase, no gene assigned.
- Glutaconoyl-CoA [cytosol] + Sodium [cytosol] -> crotonoyl-CoA(4-) [cytosol] + CO2 [cytosol] + Sodium [extracellular space]. Glutaconyl-CoA decarboxylase, no gene assigned.
- 3-Butenoyl-CoA <-> crotonoyl-CoA(4-) in the cytosol. Vinylacetyl-CoA delta3-delta2-isomerase, encoded by 469618.3.peg.2242.
- crotonoyl-CoA(4-) + H+ + NADH -> Butanoyl-CoA + NAD+ in the cytosol. acyl-CoA dehydrogenase (butanoyl-CoA), no gene assigned.
- acetoacetate + Butanoyl-CoA <-> Acetoacetyl-CoA + butyrate in the cytosol. butyrate---acetoacetate CoA-transferase, encoded by 469618.3.peg.2875 and 469618.3.peg.2876.
- Acetoacetyl-CoA + H+ + NADPH -> (S)-3-hydroxybutanoyl-CoA(4-) + NADP+ in the cytosol. acetoacetyl-CoA reductase reversible, encoded by 469618.3.peg.958.
- Butanal + CoA + NAD+ <-> Butanoyl-CoA + H+ + NADH in the cytosol. Butanal:NAD+ oxidoreductase, no gene assigned.
- acetate + Butanoyl-CoA -> Acetyl-CoA + butyrate in the cytosol. Butyryl-CoA:acetate CoA-transferase, no gene assigned.
- 3-keto-5-aminohexanoate + Acetyl-CoA -> L-3-Aminobutyryl-CoA + acetoacetate in the cytosol. 3-keto-5-aminohexanoate cleavage enzyme, no gene assigned.
- 4-Hydroxybutanoate + Acetyl-CoA <-> 4-Hydroxybutyryl-CoA + acetate in the cytosol. acetyl-CoA: 4-hydroxybutanoate CoA transferase, encoded by 469618.3.peg.2244.
- 4-Hydroxybutyryl-CoA <-> 3-Butenoyl-CoA + H2O in the cytosol. 3-hydroxybutyryl-CoA dehydratase, encoded by 469618.3.peg.2242.
- Acetyl-CoA + Glutarate <-> acetate + glutaryl-CoA(5-) in the cytosol. (E)-Glutaconate CoA-transferase (glutarate), no gene assigned.
- FAD + glutaryl-CoA(5-) + H+ -> FADH2 + Glutaconoyl-CoA in the cytosol. Glutaryl-CoA dehydrogenase, no gene assigned.
- FAD + glutaryl-CoA(5-) + H+ -> crotonoyl-CoA(4-) + CO2 + FADH2 in the cytosol. glutaryl-CoA dehydrogenase, no gene assigned.
- crotonoyl-CoA(4-) + Oxidized ferredoxin + 2 H+ + 2 NADH <-> Butanoyl-CoA + Reduced ferredoxin + 2 NAD+ in the cytosol. Conversion of crotonoyl-CoA to butyryl-CoA by Bcd-Etf complex, no gene assigned.
- Reduced ferredoxin [cytosol] + NAD+ [cytosol] <-> Oxidized ferredoxin [cytosol] + H+ [extracellular space] + NADH [cytosol]. Ferredoxin:NAD oxidoreductase, generating a proton motive force, no gene assigned.
- 4-Hydroxybutanoate + NAD+ <-> H+ + NADH + Succinic semialdehyde in the cytosol. 4-Hydroxybutanoate:NAD+ oxidoreductase, no gene assigned.
- H2O + NAD+ + Succinic semialdehyde <-> 2 H+ + NADH + Succinate in the cytosol. succinate-semialdehyde dehydrogenase (NAD), reversible, no gene assigned.
- H2O + NADP+ + Succinic semialdehyde <-> 2 H+ + NADPH + Succinate in the cytosol. succinate-semialdehyde dehydrogenase (NADP), reversible, no gene assigned.
- Hydroxymethylglutaryl-CoA -> acetoacetate + Acetyl-CoA in the cytosol. Hydroxymethylglutaryl-CoA lyase (EC 4.1.3.4), encoded by 469618.3.peg.391.